Path2Models BMID000000142522: One carbon pool by folate
Organism: Coprococcus catus GD/7
21 reactions and 12 genes.
The model assigns no subsystems; reactions are grouped by the KEGG pathway of their KEGG reaction, so a group may be only a fragment of its pathway. Arrows are two-way because the pipeline did not curate directions.

1. 5,10-methylenetetrahydrofolate,NADPH:dUMP C-methyltransferase, EC 2.1.1.148
   H(+) + (6R)-5,10-methylenetetrahydrofolate + dUMP + NADPH ⇌ dTMP + NADP(+) + (6S)-5,6,7,8-tetrahydrofolate  (intracellular)
   Genes: CC1_26290

2. 5,10-Methylenetetrahydrofolate:dUMP C-methyltransferase, EC 2.1.1.45
   (6R)-5,10-methylenetetrahydrofolate + dUMP ⇌ dTMP + dihydrofolate(2-)  (intracellular)
   Genes: CC1_24960

3. 5,6,7,8-tetrahydrofolate:NAD+ oxidoreductase, EC 1.5.1.3
   H(+) + NADH(2-) + dihydrofolate(2-) ⇌ (6S)-5,6,7,8-tetrahydrofolate + NAD(+)  (intracellular)
   Genes: CC1_24950

4. dihydrofolate:NAD+ oxidoreductase, EC 1.5.1.3
   H(+) + NADH(2-) + folate ⇌ dihydrofolate(2-) + NAD(+)  (intracellular)
   Genes: CC1_24950

5. 5,6,7,8-tetrahydrofolate:NADP+ oxidoreductase, EC 1.5.1.3
   H(+) + dihydrofolate(2-) + NADPH ⇌ NADP(+) + (6S)-5,6,7,8-tetrahydrofolate  (intracellular)
   Genes: CC1_24950

6. dihydrofolate:NADP+ oxidoreductase, EC 1.5.1.3
   H(+) + NADPH + folate ⇌ dihydrofolate(2-) + NADP(+)  (intracellular)
   Genes: CC1_24950

7. 5,10-methylenetetrahydrofolate:NADP+ oxidoreductase, EC 1.5.1.5
   (6R)-5,10-methylenetetrahydrofolate + NADP(+) ⇌ (6R)-5,10-methenyltetrahydrofolate + NADPH  (intracellular)
   Genes: CC1_19980

8. R04326, EC 2.1.2.2
   H2O + N(1)-(5-phospho-D-ribosyl)glycinamide(1-) + (6R)-5,10-methenyltetrahydrofolate ⇌ 2 H(+) + N(2)-formyl-N(1)-(5-phospho-D-ribosyl)glycinamide(2-) + (6S)-5,6,7,8-tetrahydrofolate  (intracellular)
   Genes: CC1_29320

9. 10-Formyltetrahydrofolate:5'-phosphoribosylglycinamide formyltransferase, EC 2.1.2.2
   H(+) + N(2)-formyl-N(1)-(5-phospho-D-ribosyl)glycinamide(2-) + (6S)-5,6,7,8-tetrahydrofolate ⇌ 10-formyltetrahydrofolate(2-) + N(1)-(5-phospho-D-ribosyl)glycinamide(1-)  (intracellular)
   Genes: CC1_29320 or CC1_15770 or CC1_19990

10. 10-Formyltetrahydrofolate:5'-phosphoribosyl-5-amino-4-imidazolecarboxamide formyltransferase, EC 2.1.2.3
   10-formyltetrahydrofolate(2-) + 5-amino-1-(5-phospho-D-ribosyl)imidazole-4-carboxamide(2-) ⇌ 5-formamido-1-(5-phospho-D-ribosyl)imidazole-4-carboxamide(2-) + (6S)-5,6,7,8-tetrahydrofolate  (intracellular)
   Genes: CC1_15770 or CC1_19990 or CC1_29320

11. 5,10-Methylenetetrahydrofolate:glycine hydroxymethyltransferase, EC 2.1.2.1
   (6R)-5,10-methylenetetrahydrofolate + H2O + glycine ⇌ L-serine + (6S)-5,6,7,8-tetrahydrofolate  (intracellular)
   Genes: CC1_33820

12. 5-Methyltetrahydrofolate:L-homocysteine S-methyltransferase, EC 2.1.1.13, 2.1.1.14
   L-methionine zwitterion + (6S)-5,6,7,8-tetrahydrofolate ⇌ homocysteine zwitterion + 5-methyltetrahydrofolate(2-)  (intracellular)
   Genes: CC1_34090 or CC1_34080

13. 10-Formyltetrahydrofolate:L-methionyl-tRNA N-formyltransferase, EC 2.1.2.9
   (6S)-5,6,7,8-tetrahydrofolate + N-formylmethionyl-tRNA(fMet) ⇌ 10-formyltetrahydrofolate(2-) + Met-tRNA(Met)  (intracellular)
   Genes: CC1_25070

14. 5,10-Methenyltetrahydrofolate 5-hydrolase (decyclizing), EC 3.5.4.9, 6.3.4.3
   H2O + (6R)-5,10-methenyltetrahydrofolate ⇌ H(+) + 10-formyltetrahydrofolate(2-)  (intracellular)
   Genes: CC1_19980

15. Formate:tetrahydrofolate ligase (ADP-forming), EC 3.5.4.9, 6.3.4.3
   ATP + formate + (6S)-5,6,7,8-tetrahydrofolate ⇌ 10-formyltetrahydrofolate(2-) + ADP + phosphate  (intracellular)
   Genes: CC1_19990 or CC1_15770 or CC1_29320

16. 5,6,7,8-tetrahydrofolate:NAD+ oxidoreductase, EC 1.5.1.3
   2 H(+) + 2 NADH(2-) + folate ⇌ (6S)-5,6,7,8-tetrahydrofolate + 2 NAD(+)  (intracellular)
   Genes: CC1_24950

17. 5,10-methylenetetrahydrofolate:NAD+ oxidoreductase, EC 1.5.1.15, 1.5.1.5
   (6R)-5,10-methylenetetrahydrofolate + NAD(+) ⇌ NADH(2-) + (6R)-5,10-methenyltetrahydrofolate  (intracellular)
   Genes: CC1_19980

18. 5-Formyltetrahydrofolate cyclo-ligase (ADP-forming), EC 6.3.3.2
   H(+) + ATP + 5-Formyltetrahydrofolate ⇌ H(+) + (6R)-5,10-methenyltetrahydrofolate + ADP + phosphate  (intracellular)
   Genes: CC1_17890

19. 5,6,7,8-tetrahydrofolate:NADP+ oxidoreductase, EC 1.5.1.3
   2 H(+) + 2 NADPH + folate ⇌ 2 NADP(+) + (6S)-5,6,7,8-tetrahydrofolate  (intracellular)
   Genes: CC1_24950

20. 5,10-Methylenetetrahydrofolate:D-alanine 2-hydroxymethyltransferase, EC 2.1.2.7
   D-alanine zwitterion + (6R)-5,10-methylenetetrahydrofolate + H2O ⇌ 2-methylserine zwitterion + (6S)-5,6,7,8-tetrahydrofolate  (intracellular)
   Genes: CC1_33820

21. S-aminomethyldihydrolipoylprotein:(6S)-tetrahydrofolate aminomethyltransferase (ammonia-forming), EC 2.1.2.10
   NH4(+) + dihydrolipoylprotein + (6R)-5,10-methylenetetrahydrofolate ⇌ (6S)-5,6,7,8-tetrahydrofolate + S(8)-aminomethyldihydrolipoylprotein  (intracellular)
   Genes: CC1_33820